# Alanine, aspartate and glutamate metabolism - Microbacterium sp. che218
KEGG pathway micm00250
Organism: Microbacterium sp. che218 (Prokaryotes > Bacteria > Actinomycetota > Microbacterium)
Derived from the reference map by orthology, which does not show that the pathway is active here.
Only part of this genome's gene assignments is listed here.
Class: Metabolism > Amino acid metabolism

Reactions
* 4-Aminobutanoate <=> Succinate semialdehyde. 4-Aminobutanoate + 2-Oxoglutarate <=> Succinate semialdehyde + L-Glutamate (R01648, EC 2.6.1.19). Catalysed by 4-aminobutyrate aminotransferase / (S)-3-amino-2-methylpropionate transaminase / 5-aminovalerate transaminase: gabT (CHE218_29100).
* L-Glutamate <=> Ammonia + 2-Oxoglutarate. L-Glutamate + NADP+ + H2O <=> 2-Oxoglutarate + Ammonia + NADPH + H+ (R00248, EC 1.4.1.13). Catalysed by glutamate synthase (NADPH) large chain: gltB (CHE218_06230).
* L-Glutamine + 2-Oxoglutarate => L-Glutamate. 2 L-Glutamate + NADP+ <=> L-Glutamine + 2-Oxoglutarate + NADPH + H+ (R00114, EC 1.4.1.13). Catalysed by glutamate synthase (NADPH) large chain: gltB.
* L-Glutamate => L-Glutamine. ATP + L-Glutamate + Ammonia <=> ADP + Orthophosphate + L-Glutamine (R00253, EC 6.3.1.2). Catalysed by glutamine synthetase: glnA_1 (CHE218_04870), glnA_2 (CHE218_04940), CHE218_17130.
* L-Glutamine => Ammonia + L-Glutamate. L-Glutamine + H2O <=> L-Glutamate + Ammonia (R00256, EC 3.5.1.2, 6.3.5.5). Catalysed by glutaminase: CHE218_04530; carbamoyl-phosphate synthase large subunit: carB (CHE218_06040); carbamoyl-phosphate synthase small subunit: carA (CHE218_06030); phosphoribosylformylglycinamidine synthase subunit PurQ / glutaminase: purQ (CHE218_18330).
* L-Glutamine => Carbamoyl phosphate. 2 ATP + L-Glutamine + HCO3- + H2O <=> 2 ADP + Orthophosphate + L-Glutamate + Carbamoyl phosphate (R00575, EC 6.3.5.5). Catalysed by carbamoyl-phosphate synthase large subunit: carB; carbamoyl-phosphate synthase small subunit: carA.
* L-Glutamine => D-Glucosamine 6-phosphate. L-Glutamine + D-Fructose 6-phosphate <=> L-Glutamate + D-Glucosamine 6-phosphate (R00768, EC 2.6.1.16). Catalysed by glutamine---fructose-6-phosphate transaminase (isomerizing): glmS_1 (CHE218_07390), glmS_2 (CHE218_14960).
* L-Glutamine => 5-Phosphoribosylamine. 5-Phosphoribosylamine + Diphosphate + L-Glutamate <=> L-Glutamine + 5-Phospho-alpha-D-ribose 1-diphosphate + H2O (R01072, EC 2.4.2.14). Catalysed by amidophosphoribosyltransferase: purF (CHE218_18030).
* (S)-1-Pyrroline-5-carboxylate <=> L-Glutamate. (S)-1-Pyrroline-5-carboxylate + NAD+ + 2 H2O <=> L-Glutamate + NADH + H+ (R00707, EC 1.2.1.88). Catalysed by RHH-type transcriptional regulator, proline utilization regulon repressor / proline dehydrogenase / delta 1-pyrroline-5-carboxylate dehydrogenase: CHE218_24340, CHE218_28440.
* (S)-1-Pyrroline-5-carboxylate <=> L-Glutamate. (S)-1-Pyrroline-5-carboxylate + NADP+ + 2 H2O <=> L-Glutamate + NADPH + H+ (R00708, EC 1.2.1.88). Catalysed by RHH-type transcriptional regulator, proline utilization regulon repressor / proline dehydrogenase / delta 1-pyrroline-5-carboxylate dehydrogenase: CHE218_24340, CHE218_28440.
* Pyruvate => L-Alanine. L-Alanine + NAD+ + H2O <=> Pyruvate + Ammonia + NADH + H+ (R00396, EC 1.4.1.1). Catalysed by alanine dehydrogenase: ald (CHE218_27070).
* L-Aspartate <=> Oxaloacetate. L-Aspartate + 2-Oxoglutarate <=> Oxaloacetate + L-Glutamate (R00355, EC 2.6.1.1). Catalysed by aspartate aminotransferase: CHE218_28890.
* L-Aspartate => Oxaloacetate. L-Aspartate + H2O + Oxygen <=> Oxaloacetate + Ammonia + Hydrogen peroxide (R00357, EC 1.4.3.16). Catalysed by L-aspartate oxidase: nadB (CHE218_00700).
* L-Aspartate => Fumarate. L-Aspartate <=> Fumarate + Ammonia (R00490, EC 4.3.1.1). Catalysed by aspartate ammonia-lyase: aspA (CHE218_10570).
* N6-(1,2-Dicarboxyethyl)-AMP => Fumarate. N6-(1,2-Dicarboxyethyl)-AMP <=> Fumarate + AMP (R01083, EC 4.3.2.2). Catalysed by adenylosuccinate lyase: purB (CHE218_21720).
* L-Aspartate => N-(L-Arginino)succinate. ATP + L-Citrulline + L-Aspartate <=> AMP + Diphosphate + N-(L-Arginino)succinate (R01954, EC 6.3.4.5). Catalysed by argininosuccinate synthase: argG (CHE218_20130).
* N-(L-Arginino)succinate => Fumarate. N-(L-Arginino)succinate <=> Fumarate + L-Arginine (R01086, EC 4.3.2.1). Catalysed by argininosuccinate lyase: argH (CHE218_09700).
